Phosphatidylinositol phosphate metabolism in Homo sapiens
Subsystem of reconC (gabrielatof/MCF7-Fn-MetabolicModel), a genome-scale metabolic model of Homo sapiens. It holds 5 reactions and 3 genes.

1. RE1447, EC 3.1.3.66
   water + 1-phosphatidyl-1D-myo-inositol 4,5-bisphosphate <=> hydrogenphosphate + 1-phosphatidyl-1D-myo-inositol 5-phosphate(3-) + 5 proton  (nucleus)
   Evidence: PMID 11756679, 7556092, 7567999, 9295334, 9356448

2. RE1448, EC 3.1.3.67
   water + 1-phosphatidyl-1D-myo-inositol 5-phosphate(3-) <=> 1-phosphatidyl-1D-myo-inositol(1-) + hydrogenphosphate  (nucleus)
   Evidence: PMID 7556092, 9367831

3. RE3269, EC 3.1.3.66
   water + 1-phosphatidyl-1D-myo-inositol 3,5-bisphosphate(5-) <=> hydrogenphosphate + 1-phosphatidyl-1D-myo-inositol 5-phosphate(3-)  (cytoplasm)
   Genes: MTMR2 or MTMR3
   Evidence: PMID 7556092
   Note: Recin 1 had irreversible version - PI35P3P - GPR from PI35P3P was added - May 2011 IT

4. RE3270
   water + 1-phosphatidyl-1D-myo-inositol 3-phosphate(3-) <=> hydrogenphosphate + 1-phosphatidyl-1D-myo-inositol(1-)  (cytoplasm)
   Evidence: PMID 7556092
   Note: IT - fixed proton

5. RE3273, EC 3.1.4.4
   water + 1-phosphatidyl-1D-myo-inositol(1-) <=> proton + phosphatidate(2-) + myo-inositol  (cytoplasm)
   Genes: PLD2
   Evidence: PMID 3135804